One subsystem of m9-EX_fru_e:10.0-deletion_CraContext_Model (extrevaro/e-merlin), a genome-scale metabolic model of Escherichia coli str. K-12 substr. MG1655: 12 reactions and 14 genes.
The model file names no subsystems; reactions are grouped by the subsystem or pathway that their identifiers have in BiGG, VMH, KEGG or MetaCyc, so a group may be only a fragment of its pathway.

- L-Homoserine + Succinyl-CoA → CoA + O-Succinyl-L-homoserine in the cytosol. Homoserine O-succinyltransferase (EC 2.3.1.46), encoded by metA.
- L-Cysteine + O-Succinyl-L-homoserine → L-Cystathionine + H+ + Succinate in the cytosol. O-succinylhomoserine lyase (L-cysteine) (EC 2.5.1.48), encoded by metB.
- L-Cystathionine + H2O → L-Homocysteine + Ammonium + Pyruvate in the cytosol. Cystathionine b-lyase (EC 4.4.1.8), encoded by malY or metC.
- S-Adenosyl-L-methionine + L-Homocysteine → S-Adenosyl-L-homocysteine + H+ + L-Methionine in the cytosol. Homocysteine S-methyltransferase (EC 2.1.1, 2.1.1.10), encoded by mmuM.
- S-Adenosyl-L-homocysteine + H2O → Adenine + S-Ribosyl-L-homocysteine in the cytosol. S-adenosylhomocysteine nucleosidase (EC 3.2.2.9), encoded by mtn.
- S-Ribosyl-L-homocysteine → 4,5-dihydroxy-2,3-pentanedione + L-Homocysteine in the cytosol. S-ribosylhomocysteine cleavage enzyme (EC 4.4.1.21), encoded by luxS.
- 4,5-dihydroxy-2,3-pentanedione → (2R,4S)-2-methyl-2,4-dihydroxydihydrofuran-3-one in the cytosol. 4,5-dihydroxy-2,3-pentanedione cyclization (spontaneous), spontaneous (no gene).
- H2O + (2R,4S)-2-methyl-2,4-dihydroxydihydrofuran-3-one → (2R,4S)-2-methyl-2,3,3,4-tetrahydroxytetrahydrofuran in the cytosol. (2R,4S)-2-methyl-2,3,3,4-tetrahydroxytetrahydrofuran synthesis (spontaneous), spontaneous (no gene).
- L-Homocysteine + S-Methyl-L-methionine → H+ + 2 L-Methionine in the cytosol. Homocysteine Methyltransferase (EC 2.1.1.10), encoded by mmuM.
- ATP C10H12N5O13P3 + H2O + L-Methionine → S-Adenosyl-L-methionine + Phosphate + Diphosphate in the cytosol. Methionine adenosyltransferase (EC 2.5.1.6), encoded by metK.
- 5-Methyltetrahydrofolate + L-Homocysteine → H+ + L-Methionine + 5,6,7,8-Tetrahydrofolate in the cytosol. Methionine synthase (EC 2.1.1.13), encoded by metE or metH.
- L-Methionine Sulfoxide + Reduced thioredoxin → H2O + L-Methionine + Oxidized thioredoxin in the cytosol. L-methionine-S-oxide reductase (EC 1.8.4.13, 1.8.4.14), encoded by (trxC and bisC) or (trxC and msrA) or (bisC and trxA) or (trxA and msrA).

Subsystem: Methionine Metabolism